Cardiolipin synthase (gene CRLS1, UniProt Q9UJA2, HMDBP03379, locus 20p13-p12.3); also called CLS, Protein GCD10 homolog (part 18 of 79)

Organism: Homo sapiens

Pathways:
Cardiolipin Biosynthesis CL(a-13:0/a-13:0/i-14:0/i-22:0) (SMP43803); Cardiolipin Biosynthesis CL(a-13:0/a-13:0/i-14:0/i-24:0) (SMP43804); Cardiolipin Biosynthesis CL(a-13:0/a-13:0/i-15:0/18:2(9Z,11Z)) (SMP43805); Cardiolipin Biosynthesis CL(a-13:0/a-13:0/i-15:0/a-13:0) (SMP43806); Cardiolipin Biosynthesis CL(a-13:0/a-13:0/i-15:0/a-15:0) (SMP43807); Cardiolipin Biosynthesis CL(a-13:0/a-13:0/i-15:0/a-17:0) (SMP43808); Cardiolipin Biosynthesis CL(a-13:0/a-13:0/i-15:0/a-21:0) (SMP43809); Cardiolipin Biosynthesis CL(a-13:0/a-13:0/i-15:0/a-25:0) (SMP43810); Cardiolipin Biosynthesis CL(a-13:0/a-13:0/i-15:0/i-12:0) (SMP43811); Cardiolipin Biosynthesis CL(a-13:0/a-13:0/i-15:0/i-13:0) (SMP43812); Cardiolipin Biosynthesis CL(a-13:0/a-13:0/i-15:0/i-14:0) (SMP43813); Cardiolipin Biosynthesis CL(a-13:0/a-13:0/i-15:0/i-15:0) (SMP43814); Cardiolipin Biosynthesis CL(a-13:0/a-13:0/i-15:0/i-16:0) (SMP43815); Cardiolipin Biosynthesis CL(a-13:0/a-13:0/i-15:0/i-17:0) (SMP43816); Cardiolipin Biosynthesis CL(a-13:0/a-13:0/i-15:0/i-18:0) (SMP43817); Cardiolipin Biosynthesis CL(a-13:0/a-13:0/i-15:0/i-19:0) (SMP43818); Cardiolipin Biosynthesis CL(a-13:0/a-13:0/i-15:0/i-20:0) (SMP43819); Cardiolipin Biosynthesis CL(a-13:0/a-13:0/i-15:0/i-21:0) (SMP43820); Cardiolipin Biosynthesis CL(a-13:0/a-13:0/i-15:0/i-22:0) (SMP43821); Cardiolipin Biosynthesis CL(a-13:0/a-13:0/i-15:0/i-24:0) (SMP43822); Cardiolipin Biosynthesis CL(a-13:0/a-13:0/i-16:0/18:2(9Z,11Z)) (SMP43823); Cardiolipin Biosynthesis CL(a-13:0/a-13:0/i-16:0/a-13:0) (SMP43824); Cardiolipin Biosynthesis CL(a-13:0/a-13:0/i-16:0/a-15:0) (SMP43825); Cardiolipin Biosynthesis CL(a-13:0/a-13:0/i-16:0/a-17:0) (SMP43826); Cardiolipin Biosynthesis CL(a-13:0/a-13:0/i-16:0/a-21:0) (SMP43827); Cardiolipin Biosynthesis CL(a-13:0/a-13:0/i-16:0/a-25:0) (SMP43828); Cardiolipin Biosynthesis CL(a-13:0/a-13:0/i-16:0/i-12:0) (SMP43829); Cardiolipin Biosynthesis CL(a-13:0/a-13:0/i-16:0/i-13:0) (SMP43830); Cardiolipin Biosynthesis CL(a-13:0/a-13:0/i-16:0/i-14:0) (SMP43831); Cardiolipin Biosynthesis CL(a-13:0/a-13:0/i-16:0/i-15:0) (SMP43832); Cardiolipin Biosynthesis CL(a-13:0/a-13:0/i-16:0/i-16:0) (SMP43833); Cardiolipin Biosynthesis CL(a-13:0/a-13:0/i-16:0/i-17:0) (SMP43834); Cardiolipin Biosynthesis CL(a-13:0/a-13:0/i-16:0/i-18:0) (SMP43835); Cardiolipin Biosynthesis CL(a-13:0/a-13:0/i-16:0/i-19:0) (SMP43836); Cardiolipin Biosynthesis CL(a-13:0/a-13:0/i-16:0/i-20:0) (SMP43837); Cardiolipin Biosynthesis CL(a-13:0/a-13:0/i-16:0/i-21:0) (SMP43838); Cardiolipin Biosynthesis CL(a-13:0/a-13:0/i-16:0/i-22:0) (SMP43839); Cardiolipin Biosynthesis CL(a-13:0/a-13:0/i-16:0/i-24:0) (SMP43840); Cardiolipin Biosynthesis CL(a-13:0/a-13:0/i-17:0/18:2(9Z,11Z)) (SMP43841); Cardiolipin Biosynthesis CL(a-13:0/a-13:0/i-17:0/a-13:0) (SMP43842); Cardiolipin Biosynthesis CL(a-13:0/a-13:0/i-17:0/a-15:0) (SMP43843); Cardiolipin Biosynthesis CL(a-13:0/a-13:0/i-17:0/a-17:0) (SMP43844); Cardiolipin Biosynthesis CL(a-13:0/a-13:0/i-17:0/a-21:0) (SMP43845); Cardiolipin Biosynthesis CL(a-13:0/a-13:0/i-17:0/a-25:0) (SMP43846); Cardiolipin Biosynthesis CL(a-13:0/a-13:0/i-17:0/i-12:0) (SMP43847); Cardiolipin Biosynthesis CL(a-13:0/a-13:0/i-17:0/i-13:0) (SMP43848); Cardiolipin Biosynthesis CL(a-13:0/a-13:0/i-17:0/i-14:0) (SMP43849); Cardiolipin Biosynthesis CL(a-13:0/a-13:0/i-17:0/i-15:0) (SMP43850); Cardiolipin Biosynthesis CL(a-13:0/a-13:0/i-17:0/i-16:0) (SMP43851); Cardiolipin Biosynthesis CL(a-13:0/a-13:0/i-17:0/i-17:0) (SMP43852); Cardiolipin Biosynthesis CL(a-13:0/a-13:0/i-17:0/i-18:0) (SMP43853); Cardiolipin Biosynthesis CL(a-13:0/a-13:0/i-17:0/i-19:0) (SMP43854); Cardiolipin Biosynthesis CL(a-13:0/a-13:0/i-17:0/i-20:0) (SMP43855); Cardiolipin Biosynthesis CL(a-13:0/a-13:0/i-17:0/i-21:0) (SMP43856); Cardiolipin Biosynthesis CL(a-13:0/a-13:0/i-17:0/i-22:0) (SMP43857); Cardiolipin Biosynthesis CL(a-13:0/a-13:0/i-17:0/i-24:0) (SMP43858); Cardiolipin Biosynthesis CL(a-13:0/a-13:0/i-18:0/18:2(9Z,11Z)) (SMP43859); Cardiolipin Biosynthesis CL(a-13:0/a-13:0/i-18:0/a-13:0) (SMP43860); Cardiolipin Biosynthesis CL(a-13:0/a-13:0/i-18:0/a-15:0) (SMP43861); Cardiolipin Biosynthesis CL(a-13:0/a-13:0/i-18:0/a-17:0) (SMP43862); Cardiolipin Biosynthesis CL(a-13:0/a-13:0/i-18:0/a-21:0) (SMP43863); Cardiolipin Biosynthesis CL(a-13:0/a-13:0/i-18:0/a-25:0) (SMP43864); Cardiolipin Biosynthesis CL(a-13:0/a-13:0/i-18:0/i-12:0) (SMP43865); Cardiolipin Biosynthesis CL(a-13:0/a-13:0/i-18:0/i-13:0) (SMP43866); Cardiolipin Biosynthesis CL(a-13:0/a-13:0/i-18:0/i-14:0) (SMP43867); Cardiolipin Biosynthesis CL(a-13:0/a-13:0/i-18:0/i-15:0) (SMP43868); Cardiolipin Biosynthesis CL(a-13:0/a-13:0/i-18:0/i-16:0) (SMP43869); Cardiolipin Biosynthesis CL(a-13:0/a-13:0/i-18:0/i-17:0) (SMP43870); Cardiolipin Biosynthesis CL(a-13:0/a-13:0/i-18:0/i-18:0) (SMP43871); Cardiolipin Biosynthesis CL(a-13:0/a-13:0/i-18:0/i-19:0) (SMP43872); Cardiolipin Biosynthesis CL(a-13:0/a-13:0/i-18:0/i-20:0) (SMP43873); Cardiolipin Biosynthesis CL(a-13:0/a-13:0/i-18:0/i-21:0) (SMP43874); Cardiolipin Biosynthesis CL(a-13:0/a-13:0/i-18:0/i-22:0) (SMP43875); Cardiolipin Biosynthesis CL(a-13:0/a-13:0/i-18:0/i-24:0) (SMP43876); Cardiolipin Biosynthesis CL(a-13:0/a-13:0/i-19:0/18:2(9Z,11Z)) (SMP43877); Cardiolipin Biosynthesis CL(a-13:0/a-13:0/i-19:0/a-13:0) (SMP43878); Cardiolipin Biosynthesis CL(a-13:0/a-13:0/i-19:0/a-15:0) (SMP43879); Cardiolipin Biosynthesis CL(a-13:0/a-13:0/i-19:0/a-17:0) (SMP43880); Cardiolipin Biosynthesis CL(a-13:0/a-13:0/i-19:0/a-21:0) (SMP43881); Cardiolipin Biosynthesis CL(a-13:0/a-13:0/i-19:0/a-25:0) (SMP43882); Cardiolipin Biosynthesis CL(a-13:0/a-13:0/i-19:0/i-12:0) (SMP43883); Cardiolipin Biosynthesis CL(a-13:0/a-13:0/i-19:0/i-13:0) (SMP43884); Cardiolipin Biosynthesis CL(a-13:0/a-13:0/i-19:0/i-14:0) (SMP43885); Cardiolipin Biosynthesis CL(a-13:0/a-13:0/i-19:0/i-15:0) (SMP43886); Cardiolipin Biosynthesis CL(a-13:0/a-13:0/i-19:0/i-16:0) (SMP43887); Cardiolipin Biosynthesis CL(a-13:0/a-13:0/i-19:0/i-17:0) (SMP43888); Cardiolipin Biosynthesis CL(a-13:0/a-13:0/i-19:0/i-18:0) (SMP43889); Cardiolipin Biosynthesis CL(a-13:0/a-13:0/i-19:0/i-19:0) (SMP43890); Cardiolipin Biosynthesis CL(a-13:0/a-13:0/i-19:0/i-20:0) (SMP43891); Cardiolipin Biosynthesis CL(a-13:0/a-13:0/i-19:0/i-21:0) (SMP43892); Cardiolipin Biosynthesis CL(a-13:0/a-13:0/i-19:0/i-22:0) (SMP43893); Cardiolipin Biosynthesis CL(a-13:0/a-13:0/i-19:0/i-24:0) (SMP43894); Cardiolipin Biosynthesis CL(a-13:0/a-13:0/i-20:0/18:2(9Z,11Z)) (SMP43895); Cardiolipin Biosynthesis CL(a-13:0/a-13:0/i-20:0/a-13:0) (SMP43896); Cardiolipin Biosynthesis CL(a-13:0/a-13:0/i-20:0/a-15:0) (SMP43897); Cardiolipin Biosynthesis CL(a-13:0/a-13:0/i-20:0/a-17:0) (SMP43898); Cardiolipin Biosynthesis CL(a-13:0/a-13:0/i-20:0/a-21:0) (SMP43899); Cardiolipin Biosynthesis CL(a-13:0/a-13:0/i-20:0/a-25:0) (SMP43900); Cardiolipin Biosynthesis CL(a-13:0/a-13:0/i-20:0/i-12:0) (SMP43901); Cardiolipin Biosynthesis CL(a-13:0/a-13:0/i-20:0/i-13:0) (SMP43902); Cardiolipin Biosynthesis CL(a-13:0/a-13:0/i-20:0/i-14:0) (SMP43903); Cardiolipin Biosynthesis CL(a-13:0/a-13:0/i-20:0/i-15:0) (SMP43904); Cardiolipin Biosynthesis CL(a-13:0/a-13:0/i-20:0/i-16:0) (SMP43905); Cardiolipin Biosynthesis CL(a-13:0/a-13:0/i-20:0/i-17:0) (SMP43906); Cardiolipin Biosynthesis CL(a-13:0/a-13:0/i-20:0/i-18:0) (SMP43907); Cardiolipin Biosynthesis CL(a-13:0/a-13:0/i-20:0/i-19:0) (SMP43908); Cardiolipin Biosynthesis CL(a-13:0/a-13:0/i-20:0/i-20:0) (SMP43909); Cardiolipin Biosynthesis CL(a-13:0/a-13:0/i-20:0/i-21:0) (SMP43910); Cardiolipin Biosynthesis CL(a-13:0/a-13:0/i-20:0/i-22:0) (SMP43911); Cardiolipin Biosynthesis CL(a-13:0/a-13:0/i-20:0/i-24:0) (SMP43912); Cardiolipin Biosynthesis CL(a-13:0/a-13:0/i-21:0/18:2(9Z,11Z)) (SMP43913); Cardiolipin Biosynthesis CL(a-13:0/a-13:0/i-21:0/a-13:0) (SMP43914); Cardiolipin Biosynthesis CL(a-13:0/a-13:0/i-21:0/a-15:0) (SMP43915); Cardiolipin Biosynthesis CL(a-13:0/a-13:0/i-21:0/a-17:0) (SMP43916); Cardiolipin Biosynthesis CL(a-13:0/a-13:0/i-21:0/a-21:0) (SMP43917); Cardiolipin Biosynthesis CL(a-13:0/a-13:0/i-21:0/a-25:0) (SMP43918); Cardiolipin Biosynthesis CL(a-13:0/a-13:0/i-21:0/i-12:0) (SMP43919); Cardiolipin Biosynthesis CL(a-13:0/a-13:0/i-21:0/i-13:0) (SMP43920); Cardiolipin Biosynthesis CL(a-13:0/a-13:0/i-21:0/i-14:0) (SMP43921); Cardiolipin Biosynthesis CL(a-13:0/a-13:0/i-21:0/i-15:0) (SMP43922); Cardiolipin Biosynthesis CL(a-13:0/a-13:0/i-21:0/i-16:0) (SMP43923); Cardiolipin Biosynthesis CL(a-13:0/a-13:0/i-21:0/i-17:0) (SMP43924); Cardiolipin Biosynthesis CL(a-13:0/a-13:0/i-21:0/i-18:0) (SMP43925); Cardiolipin Biosynthesis CL(a-13:0/a-13:0/i-21:0/i-19:0) (SMP43926); Cardiolipin Biosynthesis CL(a-13:0/a-13:0/i-21:0/i-20:0) (SMP43927); Cardiolipin Biosynthesis CL(a-13:0/a-13:0/i-21:0/i-21:0) (SMP43928); Cardiolipin Biosynthesis CL(a-13:0/a-13:0/i-21:0/i-22:0) (SMP43929); Cardiolipin Biosynthesis CL(a-13:0/a-13:0/i-21:0/i-24:0) (SMP43930); Cardiolipin Biosynthesis CL(a-13:0/a-13:0/i-22:0/18:2(9Z,11Z)) (SMP43931); Cardiolipin Biosynthesis CL(a-13:0/a-13:0/i-22:0/a-13:0) (SMP43932); Cardiolipin Biosynthesis CL(a-13:0/a-13:0/i-22:0/a-15:0) (SMP43933); Cardiolipin Biosynthesis CL(a-13:0/a-13:0/i-22:0/a-17:0) (SMP43934); Cardiolipin Biosynthesis CL(a-13:0/a-13:0/i-22:0/a-21:0) (SMP43935); Cardiolipin Biosynthesis CL(a-13:0/a-13:0/i-22:0/a-25:0) (SMP43936); Cardiolipin Biosynthesis CL(a-13:0/a-13:0/i-22:0/i-12:0) (SMP43937); Cardiolipin Biosynthesis CL(a-13:0/a-13:0/i-22:0/i-13:0) (SMP43938); Cardiolipin Biosynthesis CL(a-13:0/a-13:0/i-22:0/i-14:0) (SMP43939); Cardiolipin Biosynthesis CL(a-13:0/a-13:0/i-22:0/i-15:0) (SMP43940); Cardiolipin Biosynthesis CL(a-13:0/a-13:0/i-22:0/i-16:0) (SMP43941); Cardiolipin Biosynthesis CL(a-13:0/a-13:0/i-22:0/i-17:0) (SMP43942); Cardiolipin Biosynthesis CL(a-13:0/a-13:0/i-22:0/i-18:0) (SMP43943); Cardiolipin Biosynthesis CL(a-13:0/a-13:0/i-22:0/i-19:0) (SMP43944); Cardiolipin Biosynthesis CL(a-13:0/a-13:0/i-22:0/i-20:0) (SMP43945); Cardiolipin Biosynthesis CL(a-13:0/a-13:0/i-22:0/i-21:0) (SMP43946); Cardiolipin Biosynthesis CL(a-13:0/a-13:0/i-22:0/i-22:0) (SMP43947); Cardiolipin Biosynthesis CL(a-13:0/a-13:0/i-22:0/i-24:0) (SMP43948); Cardiolipin Biosynthesis CL(a-13:0/a-13:0/i-24:0/18:2(9Z,11Z)) (SMP43949); Cardiolipin Biosynthesis CL(a-13:0/a-13:0/i-24:0/a-13:0) (SMP43950); Cardiolipin Biosynthesis CL(a-13:0/a-13:0/i-24:0/a-15:0) (SMP43951); Cardiolipin Biosynthesis CL(a-13:0/a-13:0/i-24:0/a-17:0) (SMP43952); Cardiolipin Biosynthesis CL(a-13:0/a-13:0/i-24:0/a-21:0) (SMP43953); Cardiolipin Biosynthesis CL(a-13:0/a-13:0/i-24:0/a-25:0) (SMP43954); Cardiolipin Biosynthesis CL(a-13:0/a-13:0/i-24:0/i-12:0) (SMP43955); Cardiolipin Biosynthesis CL(a-13:0/a-13:0/i-24:0/i-13:0) (SMP43956); Cardiolipin Biosynthesis CL(a-13:0/a-13:0/i-24:0/i-14:0) (SMP43957); Cardiolipin Biosynthesis CL(a-13:0/a-13:0/i-24:0/i-15:0) (SMP43958); Cardiolipin Biosynthesis CL(a-13:0/a-13:0/i-24:0/i-16:0) (SMP43959); Cardiolipin Biosynthesis CL(a-13:0/a-13:0/i-24:0/i-17:0) (SMP43960); Cardiolipin Biosynthesis CL(a-13:0/a-13:0/i-24:0/i-18:0) (SMP43961); Cardiolipin Biosynthesis CL(a-13:0/a-13:0/i-24:0/i-19:0) (SMP43962); Cardiolipin Biosynthesis CL(a-13:0/a-13:0/i-24:0/i-20:0) (SMP43963); Cardiolipin Biosynthesis CL(a-13:0/a-13:0/i-24:0/i-21:0) (SMP43964); Cardiolipin Biosynthesis CL(a-13:0/a-13:0/i-24:0/i-22:0) (SMP43965); Cardiolipin Biosynthesis CL(a-13:0/a-13:0/i-24:0/i-24:0) (SMP43966); Cardiolipin Biosynthesis CL(a-13:0/a-15:0/18:2(9Z,11Z)/18:2(9Z,11Z)) (SMP43967); Cardiolipin Biosynthesis CL(a-13:0/a-15:0/18:2(9Z,11Z)/a-13:0) (SMP43968); Cardiolipin Biosynthesis CL(a-13:0/a-15:0/18:2(9Z,11Z)/a-15:0) (SMP43969); Cardiolipin Biosynthesis CL(a-13:0/a-15:0/18:2(9Z,11Z)/a-17:0) (SMP43970); Cardiolipin Biosynthesis CL(a-13:0/a-15:0/18:2(9Z,11Z)/a-21:0) (SMP43971); Cardiolipin Biosynthesis CL(a-13:0/a-15:0/18:2(9Z,11Z)/a-25:0) (SMP43972); Cardiolipin Biosynthesis CL(a-13:0/a-15:0/18:2(9Z,11Z)/i-12:0) (SMP43973); Cardiolipin Biosynthesis CL(a-13:0/a-15:0/18:2(9Z,11Z)/i-13:0) (SMP43974); Cardiolipin Biosynthesis CL(a-13:0/a-15:0/18:2(9Z,11Z)/i-14:0) (SMP43975); Cardiolipin Biosynthesis CL(a-13:0/a-15:0/18:2(9Z,11Z)/i-15:0) (SMP43976); Cardiolipin Biosynthesis CL(a-13:0/a-15:0/18:2(9Z,11Z)/i-16:0) (SMP43977); Cardiolipin Biosynthesis CL(a-13:0/a-15:0/18:2(9Z,11Z)/i-17:0) (SMP43978); Cardiolipin Biosynthesis CL(a-13:0/a-15:0/18:2(9Z,11Z)/i-18:0) (SMP43979); Cardiolipin Biosynthesis CL(a-13:0/a-15:0/18:2(9Z,11Z)/i-19:0) (SMP43980); Cardiolipin Biosynthesis CL(a-13:0/a-15:0/18:2(9Z,11Z)/i-20:0) (SMP43981); Cardiolipin Biosynthesis CL(a-13:0/a-15:0/18:2(9Z,11Z)/i-21:0) (SMP43982); Cardiolipin Biosynthesis CL(a-13:0/a-15:0/18:2(9Z,11Z)/i-22:0) (SMP43983); Cardiolipin Biosynthesis CL(a-13:0/a-15:0/18:2(9Z,11Z)/i-24:0) (SMP43984); Cardiolipin Biosynthesis CL(a-13:0/a-15:0/a-13:0/18:2(9Z,11Z)) (SMP43985); Cardiolipin Biosynthesis CL(a-13:0/a-15:0/a-13:0/a-13:0) (SMP43986); Cardiolipin Biosynthesis CL(a-13:0/a-15:0/a-13:0/a-15:0) (SMP43987); Cardiolipin Biosynthesis CL(a-13:0/a-15:0/a-13:0/a-17:0) (SMP43988); Cardiolipin Biosynthesis CL(a-13:0/a-15:0/a-13:0/a-21:0) (SMP43989); Cardiolipin Biosynthesis CL(a-13:0/a-15:0/a-13:0/a-25:0) (SMP43990); Cardiolipin Biosynthesis CL(a-13:0/a-15:0/a-13:0/i-12:0) (SMP43991); Cardiolipin Biosynthesis CL(a-13:0/a-15:0/a-13:0/i-13:0) (SMP43992); Cardiolipin Biosynthesis CL(a-13:0/a-15:0/a-13:0/i-14:0) (SMP43993); Cardiolipin Biosynthesis CL(a-13:0/a-15:0/a-13:0/i-15:0) (SMP43994); Cardiolipin Biosynthesis CL(a-13:0/a-15:0/a-13:0/i-16:0) (SMP43995); Cardiolipin Biosynthesis CL(a-13:0/a-15:0/a-13:0/i-17:0) (SMP43996); Cardiolipin Biosynthesis CL(a-13:0/a-15:0/a-13:0/i-18:0) (SMP43997); Cardiolipin Biosynthesis CL(a-13:0/a-15:0/a-13:0/i-19:0) (SMP43998); Cardiolipin Biosynthesis CL(a-13:0/a-15:0/a-13:0/i-20:0) (SMP43999); Cardiolipin Biosynthesis CL(a-13:0/a-15:0/a-13:0/i-21:0) (SMP44000); Cardiolipin Biosynthesis CL(a-13:0/a-15:0/a-13:0/i-22:0) (SMP44001); Cardiolipin Biosynthesis CL(a-13:0/a-15:0/a-13:0/i-24:0) (SMP44002); Cardiolipin Biosynthesis CL(a-13:0/a-15:0/a-15:0/18:2(9Z,11Z)) (SMP44003); Cardiolipin Biosynthesis CL(a-13:0/a-15:0/a-15:0/a-13:0) (SMP44004); Cardiolipin Biosynthesis CL(a-13:0/a-15:0/a-15:0/a-15:0) (SMP44005); Cardiolipin Biosynthesis CL(a-13:0/a-15:0/a-15:0/a-17:0) (SMP44006); Cardiolipin Biosynthesis CL(a-13:0/a-15:0/a-15:0/a-21:0) (SMP44007); Cardiolipin Biosynthesis CL(a-13:0/a-15:0/a-15:0/a-25:0) (SMP44008); Cardiolipin Biosynthesis CL(a-13:0/a-15:0/a-15:0/i-12:0) (SMP44009); Cardiolipin Biosynthesis CL(a-13:0/a-15:0/a-15:0/i-13:0) (SMP44010); Cardiolipin Biosynthesis CL(a-13:0/a-15:0/a-15:0/i-14:0) (SMP44011); Cardiolipin Biosynthesis CL(a-13:0/a-15:0/a-15:0/i-15:0) (SMP44012); Cardiolipin Biosynthesis CL(a-13:0/a-15:0/a-15:0/i-16:0) (SMP44013); Cardiolipin Biosynthesis CL(a-13:0/a-15:0/a-15:0/i-17:0) (SMP44014); Cardiolipin Biosynthesis CL(a-13:0/a-15:0/a-15:0/i-18:0) (SMP44015); Cardiolipin Biosynthesis CL(a-13:0/a-15:0/a-15:0/i-19:0) (SMP44016); Cardiolipin Biosynthesis CL(a-13:0/a-15:0/a-15:0/i-20:0) (SMP44017); Cardiolipin Biosynthesis CL(a-13:0/a-15:0/a-15:0/i-21:0) (SMP44018); Cardiolipin Biosynthesis CL(a-13:0/a-15:0/a-15:0/i-22:0) (SMP44019); Cardiolipin Biosynthesis CL(a-13:0/a-15:0/a-15:0/i-24:0) (SMP44020); Cardiolipin Biosynthesis CL(a-13:0/a-15:0/a-17:0/18:2(9Z,11Z)) (SMP44021); Cardiolipin Biosynthesis CL(a-13:0/a-15:0/a-17:0/a-13:0) (SMP44022); Cardiolipin Biosynthesis CL(a-13:0/a-15:0/a-17:0/a-15:0) (SMP44023); Cardiolipin Biosynthesis CL(a-13:0/a-15:0/a-17:0/a-17:0) (SMP44024); Cardiolipin Biosynthesis CL(a-13:0/a-15:0/a-17:0/a-21:0) (SMP44025); Cardiolipin Biosynthesis CL(a-13:0/a-15:0/a-17:0/a-25:0) (SMP44026); Cardiolipin Biosynthesis CL(a-13:0/a-15:0/a-17:0/i-12:0) (SMP44027); Cardiolipin Biosynthesis CL(a-13:0/a-15:0/a-17:0/i-13:0) (SMP44028); Cardiolipin Biosynthesis CL(a-13:0/a-15:0/a-17:0/i-14:0) (SMP44029); Cardiolipin Biosynthesis CL(a-13:0/a-15:0/a-17:0/i-15:0) (SMP44030); Cardiolipin Biosynthesis CL(a-13:0/a-15:0/a-17:0/i-16:0) (SMP44031); Cardiolipin Biosynthesis CL(a-13:0/a-15:0/a-17:0/i-17:0) (SMP44032); Cardiolipin Biosynthesis CL(a-13:0/a-15:0/a-17:0/i-18:0) (SMP44033); Cardiolipin Biosynthesis CL(a-13:0/a-15:0/a-17:0/i-19:0) (SMP44034); Cardiolipin Biosynthesis CL(a-13:0/a-15:0/a-17:0/i-20:0) (SMP44035); Cardiolipin Biosynthesis CL(a-13:0/a-15:0/a-17:0/i-21:0) (SMP44036); Cardiolipin Biosynthesis CL(a-13:0/a-15:0/a-17:0/i-22:0) (SMP44037); Cardiolipin Biosynthesis CL(a-13:0/a-15:0/a-17:0/i-24:0) (SMP44038); Cardiolipin Biosynthesis CL(a-13:0/a-15:0/a-21:0/18:2(9Z,11Z)) (SMP44039); Cardiolipin Biosynthesis CL(a-13:0/a-15:0/a-21:0/a-13:0) (SMP44040); Cardiolipin Biosynthesis CL(a-13:0/a-15:0/a-21:0/a-15:0) (SMP44041); Cardiolipin Biosynthesis CL(a-13:0/a-15:0/a-21:0/a-17:0) (SMP44042); Cardiolipin Biosynthesis CL(a-13:0/a-15:0/a-21:0/a-21:0) (SMP44043); Cardiolipin Biosynthesis CL(a-13:0/a-15:0/a-21:0/a-25:0) (SMP44044); Cardiolipin Biosynthesis CL(a-13:0/a-15:0/a-21:0/i-12:0) (SMP44045); Cardiolipin Biosynthesis CL(a-13:0/a-15:0/a-21:0/i-13:0) (SMP44046); Cardiolipin Biosynthesis CL(a-13:0/a-15:0/a-21:0/i-14:0) (SMP44047); Cardiolipin Biosynthesis CL(a-13:0/a-15:0/a-21:0/i-15:0) (SMP44048); Cardiolipin Biosynthesis CL(a-13:0/a-15:0/a-21:0/i-16:0) (SMP44049); Cardiolipin Biosynthesis CL(a-13:0/a-15:0/a-21:0/i-17:0) (SMP44050); Cardiolipin Biosynthesis CL(a-13:0/a-15:0/a-21:0/i-18:0) (SMP44051); Cardiolipin Biosynthesis CL(a-13:0/a-15:0/a-21:0/i-19:0) (SMP44052); Cardiolipin Biosynthesis CL(a-13:0/a-15:0/a-21:0/i-20:0) (SMP44053); Cardiolipin Biosynthesis CL(a-13:0/a-15:0/a-21:0/i-21:0) (SMP44054); Cardiolipin Biosynthesis CL(a-13:0/a-15:0/a-21:0/i-22:0) (SMP44055); Cardiolipin Biosynthesis CL(a-13:0/a-15:0/a-21:0/i-24:0) (SMP44056); Cardiolipin Biosynthesis CL(a-13:0/a-15:0/a-25:0/18:2(9Z,11Z)) (SMP44057); Cardiolipin Biosynthesis CL(a-13:0/a-15:0/a-25:0/a-13:0) (SMP44058); Cardiolipin Biosynthesis CL(a-13:0/a-15:0/a-25:0/a-15:0) (SMP44059); Cardiolipin Biosynthesis CL(a-13:0/a-15:0/a-25:0/a-17:0) (SMP44060); Cardiolipin Biosynthesis CL(a-13:0/a-15:0/a-25:0/a-21:0) (SMP44061); Cardiolipin Biosynthesis CL(a-13:0/a-15:0/a-25:0/a-25:0) (SMP44062); Cardiolipin Biosynthesis CL(a-13:0/a-15:0/a-25:0/i-12:0) (SMP44063); Cardiolipin Biosynthesis CL(a-13:0/a-15:0/a-25:0/i-13:0) (SMP44064); Cardiolipin Biosynthesis CL(a-13:0/a-15:0/a-25:0/i-14:0) (SMP44065); Cardiolipin Biosynthesis CL(a-13:0/a-15:0/a-25:0/i-15:0) (SMP44066); Cardiolipin Biosynthesis CL(a-13:0/a-15:0/a-25:0/i-16:0) (SMP44067); Cardiolipin Biosynthesis CL(a-13:0/a-15:0/a-25:0/i-17:0) (SMP44068); Cardiolipin Biosynthesis CL(a-13:0/a-15:0/a-25:0/i-18:0) (SMP44069); Cardiolipin Biosynthesis CL(a-13:0/a-15:0/a-25:0/i-19:0) (SMP44070); Cardiolipin Biosynthesis CL(a-13:0/a-15:0/a-25:0/i-20:0) (SMP44071); Cardiolipin Biosynthesis CL(a-13:0/a-15:0/a-25:0/i-21:0) (SMP44072); Cardiolipin Biosynthesis CL(a-13:0/a-15:0/a-25:0/i-22:0) (SMP44073); Cardiolipin Biosynthesis CL(a-13:0/a-15:0/a-25:0/i-24:0) (SMP44074); Cardiolipin Biosynthesis CL(a-13:0/a-15:0/i-12:0/18:2(9Z,11Z)) (SMP44075); Cardiolipin Biosynthesis CL(a-13:0/a-15:0/i-12:0/a-13:0) (SMP44076); Cardiolipin Biosynthesis CL(a-13:0/a-15:0/i-12:0/a-15:0) (SMP44077); Cardiolipin Biosynthesis CL(a-13:0/a-15:0/i-12:0/a-17:0) (SMP44078); Cardiolipin Biosynthesis CL(a-13:0/a-15:0/i-12:0/a-21:0) (SMP44079); Cardiolipin Biosynthesis CL(a-13:0/a-15:0/i-12:0/a-25:0) (SMP44080); Cardiolipin Biosynthesis CL(a-13:0/a-15:0/i-12:0/i-12:0) (SMP44081); Cardiolipin Biosynthesis CL(a-13:0/a-15:0/i-12:0/i-13:0) (SMP44082); Cardiolipin Biosynthesis CL(a-13:0/a-15:0/i-12:0/i-14:0) (SMP44083); Cardiolipin Biosynthesis CL(a-13:0/a-15:0/i-12:0/i-15:0) (SMP44084); Cardiolipin Biosynthesis CL(a-13:0/a-15:0/i-12:0/i-16:0) (SMP44085); Cardiolipin Biosynthesis CL(a-13:0/a-15:0/i-12:0/i-17:0) (SMP44086); Cardiolipin Biosynthesis CL(a-13:0/a-15:0/i-12:0/i-18:0) (SMP44087); Cardiolipin Biosynthesis CL(a-13:0/a-15:0/i-12:0/i-19:0) (SMP44088); Cardiolipin Biosynthesis CL(a-13:0/a-15:0/i-12:0/i-20:0) (SMP44089); Cardiolipin Biosynthesis CL(a-13:0/a-15:0/i-12:0/i-21:0) (SMP44090); Cardiolipin Biosynthesis CL(a-13:0/a-15:0/i-12:0/i-22:0) (SMP44091); Cardiolipin Biosynthesis CL(a-13:0/a-15:0/i-12:0/i-24:0) (SMP44092); Cardiolipin Biosynthesis CL(a-13:0/a-15:0/i-13:0/18:2(9Z,11Z)) (SMP44093); Cardiolipin Biosynthesis CL(a-13:0/a-15:0/i-13:0/a-13:0) (SMP44094); Cardiolipin Biosynthesis CL(a-13:0/a-15:0/i-13:0/a-15:0) (SMP44095); Cardiolipin Biosynthesis CL(a-13:0/a-15:0/i-13:0/a-17:0) (SMP44096); Cardiolipin Biosynthesis CL(a-13:0/a-15:0/i-13:0/a-21:0) (SMP44097); Cardiolipin Biosynthesis CL(a-13:0/a-15:0/i-13:0/a-25:0) (SMP44098); Cardiolipin Biosynthesis CL(a-13:0/a-15:0/i-13:0/i-12:0) (SMP44099); Cardiolipin Biosynthesis CL(a-13:0/a-15:0/i-13:0/i-13:0) (SMP44100); Cardiolipin Biosynthesis CL(a-13:0/a-15:0/i-13:0/i-14:0) (SMP44101); Cardiolipin Biosynthesis CL(a-13:0/a-15:0/i-13:0/i-15:0) (SMP44102); Cardiolipin Biosynthesis CL(a-13:0/a-15:0/i-13:0/i-16:0) (SMP44103); Cardiolipin Biosynthesis CL(a-13:0/a-15:0/i-13:0/i-17:0) (SMP44104); Cardiolipin Biosynthesis CL(a-13:0/a-15:0/i-13:0/i-18:0) (SMP44105); Cardiolipin Biosynthesis CL(a-13:0/a-15:0/i-13:0/i-19:0) (SMP44106); Cardiolipin Biosynthesis CL(a-13:0/a-15:0/i-13:0/i-20:0) (SMP44107); Cardiolipin Biosynthesis CL(a-13:0/a-15:0/i-13:0/i-21:0) (SMP44108); Cardiolipin Biosynthesis CL(a-13:0/a-15:0/i-13:0/i-22:0) (SMP44109); Cardiolipin Biosynthesis CL(a-13:0/a-15:0/i-14:0/18:2(9Z,11Z)) (SMP44110); Cardiolipin Biosynthesis CL(a-13:0/a-15:0/i-14:0/a-13:0) (SMP44111); Cardiolipin Biosynthesis CL(a-13:0/a-15:0/i-14:0/a-15:0) (SMP44112); Cardiolipin Biosynthesis CL(a-13:0/a-15:0/i-14:0/a-17:0) (SMP44113); Cardiolipin Biosynthesis CL(a-13:0/a-15:0/i-14:0/a-21:0) (SMP44114); Cardiolipin Biosynthesis CL(a-13:0/a-15:0/i-14:0/a-25:0) (SMP44115); Cardiolipin Biosynthesis CL(a-13:0/a-15:0/i-14:0/i-12:0) (SMP44116); Cardiolipin Biosynthesis CL(a-13:0/a-15:0/i-14:0/i-13:0) (SMP44117); Cardiolipin Biosynthesis CL(a-13:0/a-15:0/i-14:0/i-14:0) (SMP44118); Cardiolipin Biosynthesis CL(a-13:0/a-15:0/i-14:0/i-15:0) (SMP44119); Cardiolipin Biosynthesis CL(a-13:0/a-15:0/i-14:0/i-16:0) (SMP44120); Cardiolipin Biosynthesis CL(a-13:0/a-15:0/i-14:0/i-17:0) (SMP44121); Cardiolipin Biosynthesis CL(a-13:0/a-15:0/i-14:0/i-18:0) (SMP44122)